Cardiolipin Biosynthesis CL(i-13:0/16:0/i-19:0/25:0) (SMP0686983)

Organism: Rattus norvegicus
Category: Metabolite Pathway / Metabolic
Propagated by homology from SMP0235601

Summary
Cardiolipin (CL) is an important component of the inner mitochondrial membrane where it constitutes about 20% of the total lipid composition. It is essential for the optimal function of numerous enzymes that are involved in mitochondrial energy metabolism (Wikipedia). Cardiolipin biosynthesis occurs mainly in the mitochondria, but there also exists an alternative synthesis route for CDP-diacylglycerol that takes place in the endoplasmic reticulum. This second route may supplement this pathway. All membrane-localized enzymes are coloured dark green in the image. First, dihydroxyacetone phosphate (or glycerone phosphate) from glycolysis is used by the cytosolic enzyme glycerol-3-phosphate dehydrogenase [NAD(+)] to synthesize sn-glycerol 3-phosphate. Second, the mitochondrial outer membrane enzyme glycerol-3-phosphate acyltransferase esterifies an acyl-group to the sn-1 position of sn-glycerol 3-phosphate to form 1-acyl-sn-glycerol 3-phosphate (lysophosphatidic acid or LPA). Third, the enzyme 1-acyl-sn-glycerol-3-phosphate acyltransferase converts LPA into phosphatidic acid (PA or 1,2-diacyl-sn-glycerol 3-phosphate) by esterifying an acyl-group to the sn-2 position of the glycerol backbone. PA is then transferred to the inner mitochondrial membrane to continue cardiolipin synthesis. Fourth, magnesium-dependent phosphatidate cytidylyltransferase catalyzes the conversion of PA into CDP-diacylglycerol. Fifth, CDP-diacylglycerol--glycerol-3-phosphate 3-phosphatidyltransferase synthesizes phosphatidylglycerophosphate (PGP). Sixth, phosphatidylglycerophosphatase and protein-tyrosine phosphatase dephosphorylates PGP to form phosphatidylglycerol (PG). Last, cardiolipin synthase catalyzes the synthesis of cardiolipin by transferring a phosphatidyl group from a second CDP-diacylglycerol to PG. It requires a divalent metal cation cofactor.

References
PMID 15057822, PMID 22673903, PMID 15489334, PMID 15632090